Path2Models BMID000000141469: Aflatoxin biosynthesis
Organism: Streptococcus mutans serotype c (strain ATCC 700610 / UA159)
1 reaction and 4 genes.
The model assigns no subsystems; reactions are grouped by the KEGG pathway of their KEGG reaction, so a group may be only a fragment of its pathway. Arrows are two-way because the pipeline did not curate directions.

1. Acetyl-CoA:carbon-dioxide ligase (ADP-forming) (MNXR358_i), EC 6.4.1.2
   H(+) + malonyl-CoA(5-) + ADP + phosphate <=> acetyl-CoA(4-) + ATP + bicarbonate  (intracellular)
   Genes: SMU_1734 or SMU_1735 or SMU_1736 or SMU_1738

Genes: SMU_1734, SMU_1735, SMU_1736, SMU_1738